Retinol metabolism in Barnesiella intestinihominis (metagenomic species pangenome msp_0059)
Subsystem of Gut microbiome atlas model msp_0059, a genome-scale metabolic model of Barnesiella intestinihominis (metagenomic species pangenome msp_0059). It holds 3 reactions.
The model file names no subsystems; reactions are grouped by the subsystem or pathway that their identifiers have in BiGG, VMH, KEGG or MetaCyc, so a group may be only a fragment of its pathway.

reaction | equation | compartment | EC | gene rule | PMID
rxn11890: retinol: NADP+ oxidoreductase | NADPH + H+ + Retinal => NADP + Retinol | cytosol | 1.1.1.-, 1.1.1.300 | - | -
rxn11891: 11-cis-retinol: NADP+ oxidoreductase | NADPH + H+ + 11-cis-Retinal => NADP + 11-cis-Retinol | cytosol | 1.1.1.- | - | -
rxn11894 | NADP + 9-cis-Retinol <=> NADPH + H+ + 9-cis-Retinal | cytosol | 1.1.1.- | - | -